Nicotinate and nicotinamide metabolism in Gardnerella vaginalis
Subsystem of 2702.338 (emmamglass/Gardnerella_Pangenome), a genome-scale metabolic model of Gardnerella vaginalis. It holds 12 reactions and 12 genes.
The model file names no subsystems; reactions are grouped by the subsystem or pathway that their identifiers have in BiGG, VMH, KEGG or MetaCyc, so a group may be only a fragment of its pathway.
Gene identifiers with a prefix, such as poc:NCTC13071_01717, appear to be sequence matches in KEGG and can belong to other species.

1. NAD diphosphatase, EC 3.6.1.22, 3.6.1.9
   H2O + NAD => AMP + 2 H+ + Nicotinamide ribonucleotide  (cytosol)
   Genes: poc:NCTC13071_01717

2. Atp:Nicotinamide-Nucleotide Adenylyltransferase, Nucleus, EC 2.7.7.1, 2.7.7.18
   Nicotinamide ribonucleotide + ATP <=> NAD + PPi  (cytosol)
   Genes: gva:HMPREF0424_1016 or mul:MUL_3692

3. Nicotinamide ribonucleotide phosphohydrolase, EC 3.1.3.5
   H2O + Nicotinamide ribonucleotide <=> N-Ribosylnicotinamide + Phosphate  (cytosol)
   Genes: bana:BARAN1_0251 or vcp:H9L18_13020

4. N-ribosylnicotinamide ribohydrolase, EC 3.2.2.-, 3.2.2.1
   H2O + N-Ribosylnicotinamide => Nicotinamide + beta-D-Ribofuranose + H+  (cytosol)
   Genes: gvg:HMPREF0421_21146

5. Nicotinamidase, EC 3.5.1.19, 3.5.1.4
   H2O + Nicotinamide <=> NH3 + Niacin  (cytosol)
   Genes: tep:TepRe1_1603

6. Nicotinate Phosphoribosyltransferase, EC 2.4.2.11
   PPi + Nicotinate ribonucleotide <=> Niacin + PRPP  (cytosol)
   Genes: gva:HMPREF0424_0330 or aaxa:NCTC10138_01451

7. Nicotinamide-D-ribonucleotide amidohydrolase, EC 3.5.1.42
   H2O + Nicotinamide ribonucleotide <=> NH3 + Nicotinate ribonucleotide  (cytosol)
   Genes: gva:HMPREF0424_1022

8. Atp:Nicotinamide-Nucleotide Adenylyltransferase, Nucleus, EC 2.7.7.1, 2.7.7.18
   Nicotinate ribonucleotide + ATP => Deamido-NAD + PPi  (cytosol)
   Genes: gva:HMPREF0424_1016 or mul:MUL_3692

9. Deamino-NAD+ nucleotidohydrolase, EC 3.6.1.22, 3.6.1.9
   H2O + Deamido-NAD <=> AMP + 2 H+ + Nicotinate ribonucleotide  (cytosol)
   Genes: poc:NCTC13071_01717

10. Nicotinate D-ribonucleotide phosphohydrolase, EC 3.1.3.5
   H2O + Nicotinate ribonucleotide => Nicotinate D-ribonucleoside + Phosphate  (cytosol)
   Genes: bana:BARAN1_0251 or vcp:H9L18_13020

11. Nad(+) Synthase (Glutamine-Hydrolysing), EC 6.3.5.1
   H2O + ATP + L-Glutamine + Deamido-NAD => NAD + PPi + AMP + L-Glutamate + 2 H+  (cytosol)
   Genes: gva:HMPREF0424_0887

12. Rxnbwi-19.X, EC 2.7.1.23
   ATP + NAD <=> NADP + ADP + H+  (cytosol)
   Genes: gva:HMPREF0424_0680

Genes: gva:HMPREF0424_1016, mul:MUL_3692, bana:BARAN1_0251, vcp:H9L18_13020, gva:HMPREF0424_0330, aaxa:NCTC10138_01451, gvg:HMPREF0421_21146, poc:NCTC13071_01717, tep:TepRe1_1603, gva:HMPREF0424_0887, gva:HMPREF0424_1022, gva:HMPREF0424_0680